Cardiolipin Biosynthesis CL(a-13:0/i-20:0/a-15:0/i-15:0)[rac] (SMP0526717)

Organism: Mus musculus
Category: Metabolite Pathway / Metabolic

Description
Cardiolipin (CL) is an important component of the inner mitochondrial membrane where it constitutes about 20% of the total lipid composition. It is essential for the optimal function of numerous enzymes that are involved in mitochondrial energy metabolism (Wikipedia). Cardiolipin biosynthesis occurs mainly in the mitochondria, but there also exists an alternative synthesis route for CDP-diacylglycerol that takes place in the endoplasmic reticulum. This second route may supplement this pathway. All membrane-localized enzymes are coloured dark green in the image. First, dihydroxyacetone phosphate (or glycerone phosphate) from glycolysis is used by the cytosolic enzyme glycerol-3-phosphate dehydrogenase [NAD(+)] to synthesize sn-glycerol 3-phosphate. Second, the mitochondrial outer membrane enzyme glycerol-3-phosphate acyltransferase esterifies an acyl-group to the sn-1 position of sn-glycerol 3-phosphate to form 1-acyl-sn-glycerol 3-phosphate (lysophosphatidic acid or LPA). Third, the enzyme 1-acyl-sn-glycerol-3-phosphate acyltransferase converts LPA into phosphatidic acid (PA or 1,2-diacyl-sn-glycerol 3-phosphate) by esterifying an acyl-group to the sn-2 position of the glycerol backbone. PA is then transferred to the inner mitochondrial membrane to continue cardiolipin synthesis. Fourth, magnesium-dependent phosphatidate cytidylyltransferase catalyzes the conversion of PA into CDP-diacylglycerol. Fifth, CDP-diacylglycerol--glycerol-3-phosphate 3-phosphatidyltransferase synthesizes phosphatidylglycerophosphate (PGP). Sixth, phosphatidylglycerophosphatase and protein-tyrosine phosphatase dephosphorylates PGP to form phosphatidylglycerol (PG). Last, cardiolipin synthase catalyzes the synthesis of cardiolipin by transferring a phosphatidyl group from a second CDP-diacylglycerol to PG. It requires a divalent metal cation cofactor.

Reactions among these elements
1. Dihydroxyacetone phosphate + NADH => Glycerol 3-phosphate + NAD; enzyme: Glycerol-3-phosphate dehydrogenase [NAD(+)], cytoplasmic (Gpd1)
2. Anteisotridecanoyl-CoA + Glycerol 3-phosphate => Coenzyme A + LysoPA(a-13:0/0:0); enzyme: Glycerol-3-phosphate acyltransferase
3. LysoPA(a-13:0/0:0) + Isoeicosanoyl-CoA => PA(a-13:0/i-20:0) + Coenzyme A; enzyme: 1-Acyl-sn-glycerol-3-phosphate acyltransferase epsilon
4. Cytidine triphosphate + PA(a-13:0/i-20:0) => Pyrophosphate + CDP-DG(a-13:0/i-20:0); enzyme: Phosphatidate cytidylyltransferase 2
5. CDP-DG(a-13:0/i-20:0) + Glycerol 3-phosphate => PGP(a-13:0/i-20:0) + Cytidine monophosphate; enzyme: CDP-diacylglycerol--glycerol-3-phosphate 3-phosphatidyltransferase, mitochondrial

Proteins
Glycerol-3-phosphate dehydrogenase [NAD(+)], cytoplasmic (Gpd1, P13707); Glycerol-3-phosphate dehydrogenase [NAD(+)], cytoplasmic (Gpd1, Q5DTS5); 1-Acyl-sn-glycerol-3-phosphate acyltransferase epsilon (Agpat5, Q9D1E8); 1-acyl-sn-glycerol-3-phosphate acyltransferase epsilon (Agpat5, Q8CGN6); Phosphatidate cytidylyltransferase 2 (Cds2, Q99L43); Phosphatidate cytidylyltransferase 2 (Cds2, Q6NSU1); CDP-diacylglycerol--glycerol-3-phosphate 3-phosphatidyltransferase, mitochondrial (Pgs1, Q8BHF7); CDP-diacylglycerol--glycerol-3-phosphate 3-phosphatidyltransferase, mitochondrial (Pgs1, Q8R4R7); Phosphatidylglycerophosphatase and protein-tyrosine phosphatase 1 (Ptpmt1, Q66GT5); Phosphatidylglycerophosphatase and protein-tyrosine phosphatase 1 (Ptpmt1, Q9D622); Glycerol-3-phosphate acyltransferase; Cardiolipin synthase

Genes in the diagram
Gpam, Crls1

Metabolites
Anteisotridecanoyl-CoA; CDP-DG(a-13:0/i-20:0); CDP-DG(a-15:0/i-15:0); Coenzyme A; Cytidine monophosphate; Cytidine triphosphate; Dihydroxyacetone phosphate; Glycerol 3-phosphate; Hydrogen Ion; Isoeicosanoyl-CoA; LysoPA(a-13:0/0:0); NAD; NADH; PA(a-13:0/i-20:0); PG(16:0/16:0); PGP(a-13:0/i-20:0); Phosphate; Pyrophosphate; Water

References
PMID 3027100, PMID 3755721, PMID 3015943, PMID 1721057, PMID 16682971, PMID 16141072